Cardiolipin Biosynthesis CL(a-13:0/i-21:0/i-12:0/i-17:0) (SMP0048274, PW049180)

Organism: Homo sapiens
Category: Disease

Description
Cardiolipin (CL) is an important component of the inner mitochondrial membrane where it constitutes about 20% of the total lipid composition. It is essential for the optimal function of numerous enzymes that are involved in mitochondrial energy metabolism. (Wikipedia) Cardiolipin biosynthesis occurs mainly in the mitochondria, but there also exists an alternative synthesis route for CDP-diacylglycerol that takes place in the endoplasmic reticulum. This second route may supplement this pathway. All membrane-localized enzymes are coloured dark green in the image. First, dihydroxyacetone phosphate (or glycerone phosphate) from glycolysis is used by the cytosolic enzyme glycerol-3-phosphate dehydrogenase [NAD(+)] to synthesize sn-glycerol 3-phosphate. Second, the mitochondrial outer membrane enzyme glycerol-3-phosphate acyltransferase esterifies an acyl-group to the sn-1 position of sn-glycerol 3-phosphate to form 1-acyl-sn-glycerol 3-phosphate (lysophosphatidic acid or LPA). Third, the enzyme 1-acyl-sn-glycerol-3-phosphate acyltransferase converts LPA into phosphatidic acid (PA or 1,2-diacyl-sn-glycerol 3-phosphate) by esterifying an acyl-group to the sn-2 position of the glycerol backbone. PA is then transferred to the inner mitochondrial membrane to continue cardiolipin synthesis. Fourth, magnesium-dependent phosphatidate cytidylyltransferase catalyzes the conversion of PA into CDP-diacylglycerol. Fifth, CDP-diacylglycerol--glycerol-3-phosphate 3-phosphatidyltransferase synthesizes phosphatidylglycerophosphate (PGP). Sixth, phosphatidylglycerophosphatase and protein-tyrosine phosphatase dephosphorylates PGP to form phosphatidylglycerol (PG). Last, cardiolipin synthase catalyzes the synthesis of cardiolipin by transferring a phosphatidyl group from a second CDP-diacylglycerol to PG. It requires a divalent metal cation cofactor. Newly synthesized cardiolipins undergo remodeling, a process carried out by the enzyme tafazzin. A mutated tafazzin gene disrupts this post-synthetic remodeling and causes Barth syndrome (BTHS), an X-linked human disease (PMID: 16973164). BTHS patients seem to lack acyl specificity and consequently, many potential cardiolipin species can exist (PMID: 16226238).

Proteins
Phosphatidate cytidylyltransferase 2 (CDS2, O95674); Cardiolipin synthase (CRLS1, Q9UJA2); CDP-diacylglycerol--glycerol-3-phosphate 3-phosphatidyltransferase, mitochondrial (PGS1, Q32NB8); Glycerol-3-phosphate acyltransferase 1, mitochondrial (GPAM, Q9HCL2); Glycerol-3-phosphate dehydrogenase [NAD(+)], cytoplasmic (GPD1, P21695); Phosphatidylglycerophosphatase and protein-tyrosine phosphatase 1 (PTPMT1, Q8WUK0); 1-acyl-sn-glycerol-3-phosphate acyltransferase epsilon (AGPAT5, Q9NUQ2)

Metabolites
Anteisotridecanoyl-CoA; CDP-DG(a-13:0/i-21:0); CDP-DG(i-12:0/i-17:0); CL(a-13:0/i-21:0/i-12:0/i-17:0); Coenzyme A; Cytidine monophosphate; Cytidine triphosphate; Dihydroxyacetone phosphate; Glycerol 3-phosphate; Hydrogen Ion; Isoheneicosanoyl-CoA; LPA(a-13:0/0:0); NAD; NADH; PA(a-13:0/i-21:0); PG(a-13:0/i-21:0); PGP(a-13:0/i-21:0); Phosphate; Pyrophosphate; Water

Steps
1. NADH + Dihydroxyacetone phosphate + Hydrogen Ion => NAD + Glycerol 3-phosphate; enzyme: Glycerol-3-phosphate dehydrogenase [NAD(+)], cytoplasmic (GPD1)
2. Anteisotridecanoyl-CoA + Glycerol 3-phosphate => Coenzyme A + LPA(a-13:0/0:0); enzyme: Glycerol-3-phosphate acyltransferase 1, mitochondrial (GPAM)
3. Isoheneicosanoyl-CoA + LPA(a-13:0/0:0) => Coenzyme A + PA(a-13:0/i-21:0); enzyme: 1-acyl-sn-glycerol-3-phosphate acyltransferase epsilon (AGPAT5)
4. Cytidine triphosphate + PA(a-13:0/i-21:0) => CDP-DG(a-13:0/i-21:0) + Pyrophosphate; enzyme: Phosphatidate cytidylyltransferase 2 (CDS2); EC 2.7.7.41
5. CDP-DG(a-13:0/i-21:0) + Glycerol 3-phosphate => Cytidine monophosphate + PGP(a-13:0/i-21:0); enzyme: CDP-diacylglycerol--glycerol-3-phosphate 3-phosphatidyltransferase, mitochondrial (PGS1); EC 2.7.8.5
6. PGP(a-13:0/i-21:0) + Water => PG(a-13:0/i-21:0) + Phosphate; enzyme: Phosphatidylglycerophosphatase and protein-tyrosine phosphatase 1 (PTPMT1)
7. CDP-DG(i-12:0/i-17:0) + PG(a-13:0/i-21:0) => Cytidine monophosphate + CL(a-13:0/i-21:0/i-12:0/i-17:0); enzyme: Cardiolipin synthase (CRLS1)

Linked pathways
Glycolysis via Dihydroxyacetone phosphate

References
PMID 16678169, PMID 21173190, PMID 22409430, PMID 18238778, PMID 16460752, PMID 24549054, PMID 7772607, PMID 14702039, PMID 17974005